One subsystem of Path2Models BMID000000140857, a genome-scale metabolic model of Lactococcus lactis subsp. lactis (strain IL1403): 15 reactions and 14 genes.
The model assigns no subsystems; reactions are grouped by the KEGG pathway of their KEGG reaction, so a group may be only a fragment of its pathway. Arrows are two-way because the pipeline did not curate directions.

1. ATP:L-aspartate 4-phosphotransferase, EC 2.7.2.4
   ATP + L-aspartate(1-) <-> 4-phosphonato-L-aspartic acid(2-) + ADP  (intracellular)
   Genes: L0097

2. L-Aspartate-4-semialdehyde:NADP+ oxidoreductase (phosphorylating), EC 1.2.1.11
   H(+) + 4-phosphonato-L-aspartic acid(2-) + NADPH <-> L-aspartate 4-semialdehyde + NADP(+) + phosphate  (intracellular)
   Genes: L66199

3. L-Homoserine:NAD+ oxidoreductase, EC 1.1.1.3
   H(+) + NADH(2-) + L-aspartate 4-semialdehyde <-> L-homoserine zwitterion + NAD(+)  (intracellular)
   Genes: L0090

4. L-homoserine:NADP+ oxidoreductase, EC 1.1.1.3
   H(+) + L-aspartate 4-semialdehyde + NADPH <-> L-homoserine zwitterion + NADP(+)  (intracellular)
   Genes: L0090

5. 2,3,4,5-Tetrahydrodipicolinate:NADP+ oxidoreductase, EC 1.3.1.26
   H(+) + NADPH + (S)-2,3-dihydrodipicolinate <-> (S)-2,3,4,5-tetrahydrodipicolinate(2-) + NADP(+)  (intracellular)
   Genes: L0094

6. 2,3,4,5-Tetrahydrodipicolinate:NAD+ oxidoreductase, EC 1.3.1.26
   H(+) + NADH(2-) + (S)-2,3-dihydrodipicolinate <-> (S)-2,3,4,5-tetrahydrodipicolinate(2-) + NAD(+)  (intracellular)
   Genes: L0094

7. Succinyl-CoA:2,3,4,5-tetrahydropyridine-2,6-dicarboxylate N-succinyltransferase, EC 2.3.1.117
   H2O + (S)-2,3,4,5-tetrahydrodipicolinate(2-) + succinyl-CoA(5-) <-> CoA + L-2-succinylamino-6-oxoheptanedioate(3-)  (intracellular)
   Genes: L79267

8. L-aspartate-4-semialdehyde hydro-lyase [adding pyruvate and cyclizing; (2S,4S)-4-hydroxy-2,3,4,5-tetrahydrodipicolinate-forming], EC 4.3.3.-, 4.3.3.7
   pyruvate + L-aspartate 4-semialdehyde <-> H(+) + H2O + (4S)-4-hydroxy-2,3,4,5-tetrahydro-(2S)-dipicolinate  (intracellular)
   Genes: L0093

9. UDP-N-acetylmuramoyl-L-alanyl-D-glutamyl-meso-2,6-diaminoheptanedioate:D-alanyl-D-alanine ligase(ADP-forming), EC 6.3.2.10, 6.3.2.15
   H(+) + UDP-N-acetylmuramoyl-L-alanyl-D-glutamyl-6-carboxy-L-lysyl-D-alanyl-D-alanine + ADP + phosphate <-> UDP-N-acetylmuramoyl-L-alanyl-D-gamma-glutamyl-meso-2,6-diaminoheptanedioate(4-) + ATP + D-alanyl-D-alanine  (intracellular)
   Genes: L141766

10. UDP-N-acetylmuramoyl-L-alanyl-D-glutamate:(L)-meso-2,6-diaminoheptanedioate gamma-ligase (ADP-forming), EC 6.3.2.13
   H(+) + UDP-N-acetylmuramoyl-L-alanyl-D-gamma-glutamyl-meso-2,6-diaminoheptanedioate(4-) + ADP + phosphate <-> ATP + meso-2,6-diaminopimelic acid dizwitterion + UDP-N-acetylmuramoyl-L-alanyl-D-glutamate(4-)  (intracellular)
   Genes: L114717 or L53929

11. meso-2,6-diaminoheptanedioate carboxy-lyase (L-lysine-forming), EC 4.1.1.20
   H(+) + meso-2,6-diaminopimelic acid dizwitterion <-> CO(2) + L-lysinium(1+)  (intracellular)
   Genes: L0121

12. R04467, EC 2.6.1.-
   (S)-2-acetamido-6-oxopimelate(2-) + L-glutamate <-> N-acetyl-LL-2,6-diaminopimelate(1-) + 2-oxoglutarate  (intracellular)
   Genes: L56488

13. N6-Acetyl-LL-2,6-diaminoheptanedioate amidohydrolase, EC 3.5.1.47
   acetate + (2S,6S)-2,6-diaminopimelic acid dizwitterion <-> N-acetyl-LL-2,6-diaminopimelate(1-) + H2O  (intracellular)
   Genes: L80177

14. N-Succinyl-LL-2,6-diaminoheptanedioate amidohydrolase, EC 3.5.1.18
   succinate(2-) + (2S,6S)-2,6-diaminopimelic acid dizwitterion <-> N-(3-carboxylatopropionyl)-LL-2,6-diaminopimelate(2-) + H2O  (intracellular)
   Genes: L59867

15. 2-Hydroxybutane-1,2,4-tricarboxylate hydro-lyase, EC 4.2.1.114, 4.2.1.36, 4.2.1.79
   H2O + but-1-ene-1,2,4-tricarboxylate <-> (2R)-homocitrate  (intracellular)
   Genes: L68478

Subsystem: Lysine biosynthesis